AGORA2 Staphylococcus capitis CR0101: Pyrimidine catabolism
Organism: Staphylococcus capitis CR0101
16 reactions and 10 genes.

1. dCMP deaminase irreversible (DCMPDAi)
   dCMP + H2O + H+ => dUMP + Ammonium  (cytosol)
   Genes: g.209242.CDS.994

2. 5-Nucleotidase (dUMP) (NTD1), EC 3.1.3.5, 3.1.3.89
   dUMP + H2O => Deoxyuridine + phosphate  (cytosol)
   Genes: g.209242.CDS.1248

3. dCTP aminohydrolase (dUMP-forming) (DCTPAH)
   dCTP + 2 H2O => dUMP + Ammonium + Diphosphate  (cytosol)
   Genes: g.209242.CDS.648

4. Dihydropyrimidinase (5, 6-Dihydrouracil) (DHPM1), EC 3.5.2.2
   5,6-dihydrouracil + H2O => N-carbamoyl-beta-alaninate + H+  (cytosol)
   Genes: g.209242.CDS.2381 or g.209242.CDS.1686

5. DUTP Diphosphatase (DUTPDP), EC 3.6.1.-, 3.6.1.23, 3.6.1.9
   dUTP + H2O => dUMP + H+ + Diphosphate  (cytosol)
   Genes: g.209242.CDS.1045 or g.209242.CDS.1085

6. 5-Nucleotidase (UMP) (NTD2), EC 3.1.3.5
   H2O + UMP => phosphate + Uridine  (cytosol)
   Genes: g.209242.CDS.1248

7. Pyrimidine-Nucleoside Phosphorylase (Uracil) (PYNP2r), EC 2.4.2.2, 2.4.2.3
   phosphate + Uridine <=> alpha-D-Ribose 1-phosphate + uracil  (cytosol)
   Genes: g.209242.CDS.2160

8. pyrimidine nucleoside phosphorylase cytosine (PYNP1r), EC 2.4.2.2
   cytosine + alpha-D-Ribose 1-phosphate <=> Cytidine + phosphate  (cytosol)
   Genes: g.209242.CDS.2160

9. Cytidine Deaminase (CYTD), EC 3.5.4.5
   Cytidine + H2O + H+ => Ammonium + Uridine  (cytosol)
   Genes: g.209242.CDS.648 or g.209242.CDS.936

10. 5-Nucleotidase (dCMP) (NTD3), EC 3.1.3.5, 3.1.3.89
   dCMP + H2O => Deoxycytidine + phosphate  (cytosol)
   Genes: g.209242.CDS.1248

11. Deoxycytidine Deaminase (DCYTD), EC 3.5.4.5
   Deoxycytidine + H2O + H+ => Deoxyuridine + Ammonium  (cytosol)
   Genes: g.209242.CDS.648 or g.209242.CDS.936

12. 5-Nucleotidase (CMP) (NTD4), EC 3.1.3.5, 3.1.3.91
   CMP + H2O => Cytidine + phosphate  (cytosol)
   Genes: g.209242.CDS.1248

13. 5-Nucleotidase (dTMP) (NTD5), EC 3.1.3.35, 3.1.3.5, 3.1.3.89
   dTMP + H2O => phosphate + Thymidine  (cytosol)
   Genes: g.209242.CDS.1248

14. 5, 6-Dihydrouracil:NAD+ Oxidoreductase (r0236), EC 1.3.1.1
   5,6-dihydrouracil + NAD+ => H+ + NADH + uracil  (cytosol)
   Genes: g.209242.CDS.573

15. 5, 6-Dihydrothymine:NAD+ Oxidoreductase (r0330), EC 1.3.1.1
   H+ + NADH + Thymine => 5,6-dihydrothymine + NAD+  (cytosol)
   Genes: g.209242.CDS.573

16. Dihydropyrimidinase (Dihydrothymine) (DHPM2), EC 3.5.2.2
   5,6-dihydrothymine + H2O => 3-Ureidoisobutyrate + H+  (cytosol)
   Genes: g.209242.CDS.1686 or g.209242.CDS.2381

Genes: g.209242.CDS.648, g.209242.CDS.936, g.209242.CDS.994, g.209242.CDS.2381, g.209242.CDS.1686, g.209242.CDS.1045, g.209242.CDS.1085, g.209242.CDS.1248, g.209242.CDS.2160, g.209242.CDS.573